Organism: Mus musculus
Category: Metabolite Pathway / Metabolic
Propagated by homology from SMP0040852

Summary:
A triglyceride (TG, triacylglycerol, TAG, or triacylglyceride) is an ester derived from glycerol and three fatty acids. Triglycerides are the main constituents of body fat in humans and other animals, as well as vegetable fat. They are also present in the blood to enable the bidirectional transference of adipose fat and blood glucose from the liver, and are a major component of human skin oils (Wikipedia). De novo biosynthesis of triglycerides is also known as the phosphatidic acid pathway, and it is mainly associated with the liver and adipose tissue. All membrane-localized enzymes are coloured dark green in the image. First, dihydroxyacetone phosphate (or glycerone phosphate) from glycolysis is used by the cytosolic enzyme glycerol-3-phosphate dehydrogenase [NAD(+)] to synthesize sn-glycerol 3-phosphate. Second, the mitochondrial outer membrane enzyme glycerol-3-phosphate acyltransferase esterifies an acyl-group to the sn-1 position of sn-glycerol 3-phosphate to form 1-acyl-sn-glycerol 3-phosphate (lysophosphatidic acid or LPA). The next three steps are localized to the endoplasmic reticulum membrane. The enzyme 1-acyl-sn-glycerol-3-phosphate acyltransferase converts LPA into phosphatidic acid (1,2-diacyl-sn-glycerol 3-phosphate) by esterifying an acyl-group to the sn-2 position of the glycerol backbone. Next, magnesium-dependent phosphatidate phosphatase catalyzes the conversion of phosphatidic acid into diacylglycerol. Last, the enzyme diacylglycerol O-acyltransferase synthesizes triacylglycerol from diacylglycerol and a fatty acyl-CoA.

Reactions:
1. NADH + Dihydroxyacetone phosphate + Hydrogen Ion => NAD + Glycerol 3-phosphate; enzyme: Glycerol-3-phosphate dehydrogenase [NAD(+)], cytoplasmic (Gpd1)
2. Isoheneicosanoyl-CoA + Glycerol 3-phosphate => Coenzyme A + LPA(i-21:0/0:0); enzyme: Glycerol-3-phosphate acyltransferase 1, mitochondrial (Gpam)
3. Transport: LPA(i-21:0/0:0) [Mitochondrial Outer Membrane] => LPA(i-21:0/0:0) [Endoplasmic Reticulum Membrane]
4. LPA(i-21:0/0:0) + Pentadecanoyl-CoA => Coenzyme A + PA(i-21:0/15:0); enzyme: 1-acyl-sn-glycerol-3-phosphate acyltransferase beta (Agpat2)
5. Water + PA(i-21:0/15:0) => DG(i-21:0/15:0/0:0) + Phosphate; enzyme: Phosphatidate phosphatase LPIN1 (Lpin1)
6. Isotetracosanoyl-CoA + DG(i-21:0/15:0/0:0) => Coenzyme A + TG(i-21:0/15:0/i-24:0); enzyme: Diacylglycerol O-acyltransferase 1 (Dgat1)

Linked pathways:
Glycolysis via Dihydroxyacetone phosphate

Proteins:
Diacylglycerol O-acyltransferase 1 (Dgat1, Q9Z2A7); Glycerol-3-phosphate acyltransferase 1, mitochondrial (Gpam, Q61586); Phosphatidate phosphatase LPIN1 (Lpin1, Q91ZP3); 1-acyl-sn-glycerol-3-phosphate acyltransferase beta (Agpat2, Q8K3K7); Glycerol-3-phosphate dehydrogenase [NAD(+)], cytoplasmic (Gpd1, P13707)

Metabolites:
Coenzyme A; DG(i-21:0/15:0/0:0); Dihydroxyacetone phosphate; Glycerol 3-phosphate; Hydrogen Ion; Isoheneicosanoyl-CoA; Isotetracosanoyl-CoA; LPA(i-21:0/0:0); NAD; NADH; PA(i-21:0/15:0); Pentadecanoyl-CoA; Phosphate; TG(i-21:0/15:0/i-24:0); Water

References:
PMID 8944226, PMID 3027100, PMID 3755721, PMID 3015943, PMID 11792863, PMID 11138012, PMID 16141072

Pathway: De Novo Triacylglycerol Biosynthesis TG(i-21:0/15:0/i-24:0) (SMP0104033, PW105073)